Transport, solvent extrusion in an organism or community that the file does not name
Subsystem of SRR9222363.asm1 (Gibbons-Lab/2021_microbiome_course_data), a genome-scale metabolic model of an organism or community that the file does not name. It holds 16 reactions and 8 genes.
The model file names no subsystems; reactions are grouped by the subsystem or pathway that their identifiers have in BiGG, VMH, KEGG or MetaCyc, so a group may be only a fragment of its pathway.

1. Ampicilin  transport out via proton antiport TtgABC system  cytoplasmexternal (APCt5)
   Ampicillin [cytosol] + H+ [periplasm] -> Ampicillin [extracellular space] + H+ [cytosol]
   Genes: k141_80_296 or (k141_106_193 and k141_106_194 and k141_24_22)

2. Ampicilin  transport out via proton antiport TtgABC system  periplasmexternal (APCt6)
   Ampicillin [periplasm] + H+ [periplasm] -> Ampicillin [extracellular space] + H+ [cytosol]
   Genes: k141_80_296 or (k141_106_193 and k141_106_194 and k141_24_22)

3. Chloramphenicol extrusion (CMt2ex)
   Chloramphenicol [cytosol] + H+ [periplasm] -> Chloramphenicol [extracellular space] + H+ [cytosol]
   Genes: k141_80_296 or (k141_106_193 and k141_106_194 and k141_24_22)

4. Chloramphenicol extrusion via ABC system (CMtexabc)
   ATP [cytosol] + Chloramphenicol [cytosol] + H2O [cytosol] -> ADP [cytosol] + Chloramphenicol [extracellular space] + H+ [cytosol] + Phosphate [cytosol]
   Genes: k141_144_85

5. Formaldehyde extrusion pump (FALDep)
   Formaldehyde [cytosol] + H+ [periplasm] -> Formaldehyde [extracellular space] + H+ [cytosol]
   Genes: k141_106_193 and k141_84_133 and k141_84_134

6. Formaldehyde extrusion  pp (FALDtpp2)
   Formaldehyde [cytosol] + H+ [periplasm] -> Formaldehyde [periplasm] + H+ [cytosol]
   Genes: k141_49_48

7. Indole transport out via proton antiport  cytosolexternal (INDOLEt5)
   H+ [periplasm] + Indole [cytosol] -> H+ [cytosol] + Indole [extracellular space]
   Genes: k141_80_296 or (k141_106_193 and k141_106_194 and k141_24_22)

8. Indole transport out via proton antiport  periplasmexternal (INDOLEt6)
   H+ [periplasm] + Indole [periplasm] -> H+ [cytosol] + Indole [extracellular space]
   Genes: k141_80_296 or (k141_106_193 and k141_106_194 and k141_24_22)

9. M xylene  transport out via proton antiport  cytosolexternal (MXYLt5)
   H+ [periplasm] + M-Xylene [cytosol] -> H+ [cytosol] + M-Xylene [extracellular space]
   Genes: k141_80_296 or (k141_106_193 and k141_106_194 and k141_24_22)

10. M xylene transport out via proton antiport  periplasmexternal (MXYLt6)
   H+ [periplasm] + M-Xylene [periplasm] -> H+ [cytosol] + M-Xylene [extracellular space]
   Genes: k141_80_296 or (k141_106_193 and k141_106_194 and k141_24_22)

11. Phenylethanol extrusiont via ABC system (PEALtabc)
   ATP [cytosol] + H2O [cytosol] + Phenylethyl alcohol [cytosol] -> ADP [cytosol] + H+ [cytosol] + Phenylethyl alcohol [extracellular space] + Phosphate [cytosol]
   Genes: k141_144_85

12. P xylene  transport out via proton antiport  cytosolexternal (PXYLt5)
   H+ [periplasm] + P-methyltoluene [cytosol] -> H+ [cytosol] + P-methyltoluene [extracellular space]
   Genes: k141_80_296 or (k141_106_193 and k141_106_194 and k141_24_22)

13. P xylene transport out via proton antiport  periplasmexternal (PXYLt6)
   H+ [periplasm] + P-methyltoluene [periplasm] -> H+ [cytosol] + P-methyltoluene [extracellular space]
   Genes: k141_80_296 or (k141_106_193 and k141_106_194 and k141_24_22)

14. Toluene  transport out via proton antiport  cytosolexternal (TOLt5)
   H+ [periplasm] + Toluene [cytosol] -> H+ [cytosol] + Toluene [extracellular space]
   Genes: k141_80_296 or (k141_106_193 and k141_106_194 and k141_24_22)

15. Toluene transport out via proton antiport  periplasmexternal (TOLt6)
   H+ [periplasm] + Toluene [periplasm] -> H+ [cytosol] + Toluene [extracellular space]
   Genes: k141_80_296 or (k141_106_193 and k141_106_194 and k141_24_22)

16. Tetracycline transport via TtgABC  system (TTRCYCt5)
   H+ [periplasm] + Tetracycline [cytosol] -> H+ [cytosol] + Tetracycline [extracellular space]
   Genes: k141_80_296 or (k141_106_193 and k141_106_194 and k141_24_22)